Folate metabolism in Limosilactobacillus ingluviei
Subsystem of Limosilactobacillus_ingluviei_MAG_02_testmultiplegenomes (TheMEMOLab/SalmonMicrobialGenomeAtlas_SMGA), a genome-scale metabolic model of Limosilactobacillus ingluviei. It holds 17 reactions and 12 genes.

1. dihydroneopterin aldolase
   Dihydroneopterin → 2-Amino-4-hydroxy-6-hydroxymethyl-7,8-dihydropteridine + glycolaldehyde  (cytosol)
   Genes: Limosilactobacillus_ingluviei_MAG_02__testmultiplegenomes.RAST.CDS.1100

2. dihydropteroate synthase
   2-Amino-4-hydroxy-6-hydroxymethyl-7,8-dihydropteridine + 4-Aminobenzoate → Dihydropteroate + Water  (cytosol)
   Genes: Limosilactobacillus_ingluviei_MAG_02__testmultiplegenomes.RAST.CDS.584 or Limosilactobacillus_ingluviei_MAG_02__testmultiplegenomes.RAST.CDS.1101

3. dihydrofolate synthase, EC 6.3.2.12, 6.3.2.17
   ATP + Dihydropteroate + L-glutamate → ADP + 7,8-Dihydrofolate + proton + hydrogenphosphate  (cytosol)
   Genes: (Limosilactobacillus_ingluviei_MAG_02__testmultiplegenomes.RAST.CDS.192 or Limosilactobacillus_ingluviei_MAG_02__testmultiplegenomes.RAST.CDS.1103) and (Limosilactobacillus_ingluviei_MAG_02__testmultiplegenomes.RAST.CDS.192 or Limosilactobacillus_ingluviei_MAG_02__testmultiplegenomes.RAST.CDS.1103)

4. 2-amino-4-hydroxy-6-hydroxymethyldihydropteridine diphosphokinase
   2-Amino-4-hydroxy-6-hydroxymethyl-7,8-dihydropteridine + ATP → 2-Amino-4-hydroxy-6-hydroxymethyl-7,8-dihydropteridine diphosphate + AMP + proton  (cytosol)
   Genes: Limosilactobacillus_ingluviei_MAG_02__testmultiplegenomes.RAST.CDS.1101

5. dihydropteroate synthase, EC 2.5.1.15
   2-Amino-4-hydroxy-6-hydroxymethyl-7,8-dihydropteridine diphosphate + 4-Aminobenzoate → Dihydropteroate + Diphosphate  (cytosol)
   Genes: Limosilactobacillus_ingluviei_MAG_02__testmultiplegenomes.RAST.CDS.584 or Limosilactobacillus_ingluviei_MAG_02__testmultiplegenomes.RAST.CDS.1101

6. tetrahydrofolate NADP oxidoreductase, reversed
   Folate + proton + 2 Nicotinamide adenine dinucleotide phosphate - reduced → 2 Nicotinamide adenine dinucleotide phosphate + 5,6,7,8-Tetrahydrofolate  (cytosol)

7. Formate-Tetrahydrofolate Ligase
   ATP + Formate + 5,6,7,8-Tetrahydrofolate → 10-Formyltetrahydrofolate + ADP + hydrogenphosphate  (cytosol)
   Genes: Limosilactobacillus_ingluviei_MAG_02__testmultiplegenomes.RAST.CDS.1151

8. Folylpolyglutamate Synthetase (10Fthf)
   10-Formyltetrahydrofolate + ATP + 4 L-glutamate → 10-formyltetrahydrofolate-[Glu](5) + ADP + 3 Water + proton + hydrogenphosphate  (cytosol)
   Genes: (Limosilactobacillus_ingluviei_MAG_02__testmultiplegenomes.RAST.CDS.1103 or Limosilactobacillus_ingluviei_MAG_02__testmultiplegenomes.RAST.CDS.192) and (Limosilactobacillus_ingluviei_MAG_02__testmultiplegenomes.RAST.CDS.192 or Limosilactobacillus_ingluviei_MAG_02__testmultiplegenomes.RAST.CDS.1103)

9. Methenyltetrahydrofolate Cyclohydrolase, EC 1.5.1.15, 3.5.4.9
   Water + 5,10-Methenyltetrahydrofolate ⇌ 10-Formyltetrahydrofolate + proton  (cytosol)
   Genes: Limosilactobacillus_ingluviei_MAG_02__testmultiplegenomes.RAST.CDS.82 or Limosilactobacillus_ingluviei_MAG_02__testmultiplegenomes.RAST.CDS.13

10. rxn03005
   N2-Formyl-N1-(5-phospho-D-ribosyl)glycinamide + 2 proton + 5,6,7,8-Tetrahydrofolate ⇌ N1-(5-Phospho-D-ribosyl)glycinamide + Water + 5,10-Methenyltetrahydrofolate  (cytosol)
   Genes: Limosilactobacillus_ingluviei_MAG_02__testmultiplegenomes.RAST.CDS.335

11. Methylenetetrahydrofolate Dehydrogenase (NADP), EC 1.5.1.5
   5,10-Methylenetetrahydrofolate + Nicotinamide adenine dinucleotide phosphate ⇌ 5,10-Methenyltetrahydrofolate + Nicotinamide adenine dinucleotide phosphate - reduced  (cytosol)
   Genes: Limosilactobacillus_ingluviei_MAG_02__testmultiplegenomes.RAST.CDS.13 or Limosilactobacillus_ingluviei_MAG_02__testmultiplegenomes.RAST.CDS.82

12. 5-Formethyltetrahydrofolate Cyclo-Ligase, EC 6.3.3.2
   5-formyltetrahydrofolate(2-) + ATP → ADP + 5,10-Methenyltetrahydrofolate + hydrogenphosphate  (cytosol)
   Genes: Limosilactobacillus_ingluviei_MAG_02__testmultiplegenomes.RAST.CDS.1214

13. methylenetetrahydrofolate reductase NADPH2
   5-Methyltetrahydrofolate + Nicotinamide adenine dinucleotide phosphate ⇌ 2 proton + 5,10-Methylenetetrahydrofolate + Nicotinamide adenine dinucleotide phosphate - reduced  (cytosol)

14. GTP 7, 8-8, 9-Dihydrolase, EC 3.5.4.16
   GTP + Water → Formamidopyrimidine nucleoside triphosphate  (cytosol)
   Genes: Limosilactobacillus_ingluviei_MAG_02__testmultiplegenomes.RAST.CDS.1102

15. Formamidopyrimidine Nucleoside Triphosphate 7, 8-8, 9-Dihydrolase, EC 3.5.4.16
   Formamidopyrimidine nucleoside triphosphate + Water → 2,5-Diaminopyrimidine nucleoside triphosphate + Formate + proton  (cytosol)
   Genes: Limosilactobacillus_ingluviei_MAG_02__testmultiplegenomes.RAST.CDS.1102

16. GTP 7, 8-8, 9-Dihydrolase, EC 3.5.4.16
   2,5-Diaminopyrimidine nucleoside triphosphate → 2,5-Diamino-6-(5-triphosphoryl-3,4-trihydroxy-2-oxopentyl)- amino-4-oxopyrimidine  (cytosol)
   Genes: Limosilactobacillus_ingluviei_MAG_02__testmultiplegenomes.RAST.CDS.1102

17. 2-Amino-4-Hydroxy-6- (Erythro-1, 2, 3-Trihydroxypropyl) Dihydropteridine Triphosphate 7, 8-8, 9-Dihydrolase, EC 3.5.4.16
   7,8-dihydroneopterin 3-triphosphate(4-) + Water → 2,5-Diamino-6-(5-triphosphoryl-3,4-trihydroxy-2-oxopentyl)- amino-4-oxopyrimidine  (cytosol)
   Genes: Limosilactobacillus_ingluviei_MAG_02__testmultiplegenomes.RAST.CDS.40 or Limosilactobacillus_ingluviei_MAG_02__testmultiplegenomes.RAST.CDS.1102

Genes: Limosilactobacillus_ingluviei_MAG_02__testmultiplegenomes.RAST.CDS.192, Limosilactobacillus_ingluviei_MAG_02__testmultiplegenomes.RAST.CDS.1103, Limosilactobacillus_ingluviei_MAG_02__testmultiplegenomes.RAST.CDS.1100, Limosilactobacillus_ingluviei_MAG_02__testmultiplegenomes.RAST.CDS.584, Limosilactobacillus_ingluviei_MAG_02__testmultiplegenomes.RAST.CDS.1101, Limosilactobacillus_ingluviei_MAG_02__testmultiplegenomes.RAST.CDS.1214, Limosilactobacillus_ingluviei_MAG_02__testmultiplegenomes.RAST.CDS.1151, Limosilactobacillus_ingluviei_MAG_02__testmultiplegenomes.RAST.CDS.82, Limosilactobacillus_ingluviei_MAG_02__testmultiplegenomes.RAST.CDS.13, Limosilactobacillus_ingluviei_MAG_02__testmultiplegenomes.RAST.CDS.335, Limosilactobacillus_ingluviei_MAG_02__testmultiplegenomes.RAST.CDS.1102, Limosilactobacillus_ingluviei_MAG_02__testmultiplegenomes.RAST.CDS.40